Terpenoid backbone biosynthesis in an organism or community that the file does not name
Subsystem of acMicro-4_SEED_model (celawson87/reverseEcology), a genome-scale metabolic model of an organism or community that the file does not name. It holds 8 reactions and 6 genes.
The model file names no subsystems; reactions are grouped by the subsystem or pathway that their identifiers have in BiGG, VMH, KEGG or MetaCyc, so a group may be only a fragment of its pathway.

reaction | equation | compartment | EC | gene rule | PMID
ATP: 4-(Cytidine 5'-diphospho)-2-C-methyl-D-erythritol | 4--cytidine5-diphospho-2-C-methyl-D-erythritol + ATP ⇌ 2-phospho-4--cytidine5-diphospho-2-C-methyl-D-erythritol + ADP | cytosol_0 | 2.7.1.148 | kb|g.261684.CDS.575 | -
isopentenyl-diphosphate:NAD(P)+ oxidoreductase | H+ + 1-Hydroxy-2-methyl-2-butenyl 4-diphosphate + NADPH → Isopentenyldiphosphate + NADP + H2O | cytosol_0 | 1.17.1.2 | kb|g.261684.CDS.701 | -
di-trans,poly-cis-Decaprenyl-diphosphate:isopentenyl-diphosphate | 7 Isopentenyldiphosphate + trans,trans,cis-Geranylgeranyl diphosphate → Bactoprenyl diphosphate + 7 PPi | cytosol_0 | 2.5.1.31 | kb|g.261684.CDS.183 or kb|g.261684.CDS.708 | -
Isopentenyl-diphosphate delta3-delta2-isomerase | Isopentenyldiphosphate ⇌ DMAPP | cytosol_0 | 5.3.3.2 | kb|g.261684.CDS.798 | -
dimethyallyl diphosphate:NADP+ oxidoreductase | H+ + 1-Hydroxy-2-methyl-2-butenyl 4-diphosphate + NADPH → NADP + H2O + DMAPP | cytosol_0 | 1.17.1.2 | kb|g.261684.CDS.701 | -
1-Deoxy-D-xylulose-5-phosphate isomeroreductase | NADP + 2-C-methyl-D-erythritol4-phosphate ⇌ H+ + 1-deoxy-D-xylulose5-phosphate + NADPH | cytosol_0 | 1.1.1.267 | kb|g.261684.CDS.600 | -
1-hydroxy-2-methyl-2-(E)-butenyl 4-diphosphate reductase (ipdp) | H+ + NADH + 1-Hydroxy-2-methyl-2-butenyl 4-diphosphate → Isopentenyldiphosphate + H2O + NAD | cytosol_0 | 1.17.1.2 | kb|g.261684.CDS.701 | -
1-hydroxy-2-methyl-2-(E)-butenyl 4-diphosphate reductase (dmpp) | H+ + NADH + 1-Hydroxy-2-methyl-2-butenyl 4-diphosphate → H2O + NAD + DMAPP | cytosol_0 | 1.17.1.2 | kb|g.261684.CDS.701 | -

Genes: kb|g.261684.CDS.575, kb|g.261684.CDS.183, kb|g.261684.CDS.708, kb|g.261684.CDS.701, kb|g.261684.CDS.600, kb|g.261684.CDS.798